adenine and adenosine salvage I in an organism or community that the file does not name
Subsystem of Rectum.out.p_ctg.gfa.seq.fa.len.linear.fa.bin.1271 (ParkinsonLab/ChickenGIT_modeling), a genome-scale metabolic model of an organism or community that the file does not name. It holds 3 reactions and 2 genes.

1. Deoxyguanosine:orthophosphate ribosyltransferase, EC 2.4.2.2, 2.4.2.4
   Phosphate + Deoxyguanosine <-> deoxyribose-1-phosphate + Guanine  (cytosol)
   Genes: sequence_2_131871_130672 or sequence_2_133191_131992

2. deoxyuridine:orthophosphate 2-deoxy-D-ribosyltransferase, EC 2.4.2.2, 2.4.2.4
   Phosphate + Deoxyuridine <-> Uracil + deoxyribose-1-phosphate  (cytosol)
   Genes: sequence_2_131871_130672 or sequence_2_133191_131992

3. Deoxyinosine:orthophosphate ribosyltransferase, EC 2.4.2.2, 2.4.2.4
   Phosphate + Deoxyinosine <-> deoxyribose-1-phosphate + HYXN  (cytosol)
   Genes: sequence_2_131871_130672 or sequence_2_133191_131992

Genes: sequence_2_131871_130672, sequence_2_133191_131992